GCA_001314995.1 (dienerlab/2026_strain_course): menaquinol-4 biosynthesis I
Organism: an organism or community that the file does not name
3 reactions and 1 gene.

- S-Adenosyl-L-methionine + Demethylphylloquinone -> H+ + S-Adenosyl-homocysteine + Vitamin K1 in the cytosol. rxn04674 (EC 2.1.1.163), encoded by CP012938_1_4426.
- S-Adenosyl-L-methionine + 2-Demethylmenaquinol 8 -> H+ + S-Adenosyl-homocysteine + Menaquinol 8 in the cytosol. S-adenosylmethione:2-demthylmenaquinole methyltransferase (menaquinone 8) (EC 2.1.1.163), encoded by CP012938_1_4426.
- S-Adenosyl-L-methionine + 2-[(2E,6E,10E,14E,18E)-3,7,11,15,19,23-hexamethyltetracosa-2,6,10,14,18,22-hexaen-1-yl]naphthalene-1,4-diol -> H+ + S-Adenosyl-homocysteine + Menaquinol6 in the cytosol. RXN-9220 (EC 2.1.1.163), encoded by CP012938_1_4426.